Organism: Homo sapiens
Category: Metabolite Pathway / Metabolic

Summary
A triglyceride (TG, triacylglycerol, TAG, or triacylglyceride) is an ester derived from glycerol and three fatty acids. Triglycerides are the main constituents of body fat in humans and other animals, as well as vegetable fat. They are also present in the blood to enable the bidirectional transference of adipose fat and blood glucose from the liver, and are a major component of human skin oils. (Wikipedia) De novo biosynthesis of triglycerides is also known as the phosphatidic acid pathway, and it is mainly associated with the liver and adipose tissue. All membrane-localized enzymes are coloured dark green in the image. First, dihydroxyacetone phosphate (or glycerone phosphate) from glycolysis is used by the cytosolic enzyme glycerol-3-phosphate dehydrogenase [NAD(+)] to synthesize sn-glycerol 3-phosphate. Second, the mitochondrial outer membrane enzyme glycerol-3-phosphate acyltransferase esterifies an acyl-group to the sn-1 position of sn-glycerol 3-phosphate to form 1-acyl-sn-glycerol 3-phosphate (lysophosphatidic acid or LPA). The next three steps are localized to the endoplasmic reticulum membrane. The enzyme 1-acyl-sn-glycerol-3-phosphate acyltransferase converts LPA into phosphatidic acid (1,2-diacyl-sn-glycerol 3-phosphate) by esterifying an acyl-group to the sn-2 position of the glycerol backbone. Next, magnesium-dependent phosphatidate phosphatase catalyzes the conversion of phosphatidic acid into diacylglycerol. Last, the enzyme diacylglycerol O-acyltransferase synthesizes triacylglycerol from diacylglycerol and a fatty acyl-CoA.

Steps
1. NADH + Dihydroxyacetone phosphate + Hydrogen Ion => NAD + Glycerol 3-phosphate; enzyme: Glycerol-3-phosphate dehydrogenase [NAD(+)], cytoplasmic (GPD1)
2. Isodocosanoyl-CoA + Glycerol 3-phosphate => Coenzyme A + LPA(i-22:0/0:0); enzyme: Glycerol-3-phosphate acyltransferase 1, mitochondrial (GPAM)
3. Heptadecanoyl-CoA + LPA(i-22:0/0:0) => Coenzyme A + PA(i-22:0/17:0); enzyme: 1-acyl-sn-glycerol-3-phosphate acyltransferase alpha (AGPAT1)
4. Water + PA(i-22:0/17:0) => DG(i-22:0/17:0/0:0) + Phosphate; enzyme: Phosphatidate phosphatase LPIN1 (LPIN1)
5. DG(i-22:0/17:0/0:0) + Isopentadecanoyl-CoA => Coenzyme A + TG(i-22:0/17:0/i-15:0); enzyme: Diacylglycerol O-acyltransferase 1 (DGAT1)

Linked pathways
Glycolysis via Dihydroxyacetone phosphate

Proteins
Glycerol-3-phosphate acyltransferase 1, mitochondrial (GPAM, Q9HCL2); Glycerol-3-phosphate dehydrogenase [NAD(+)], cytoplasmic (GPD1, P21695); 1-acyl-sn-glycerol-3-phosphate acyltransferase alpha (AGPAT1, Q99943); Diacylglycerol O-acyltransferase 1 (DGAT1, O75907); Phosphatidate phosphatase LPIN1 (LPIN1, Q14693)

Metabolites
Coenzyme A; DG(i-22:0/17:0/0:0); Dihydroxyacetone phosphate; Glycerol 3-phosphate; Heptadecanoyl-CoA; Hydrogen Ion; Isodocosanoyl-CoA; Isopentadecanoyl-CoA; LPA(i-22:0/0:0); NAD; NADH; PA(i-22:0/17:0); Phosphate; TG(i-22:0/17:0/i-15:0); Water

References
PMID 18238778, PMID 21873652, PMID 16214399, PMID 8944226, PMID 24549054, PMID 7772607, PMID 14702039, PMID 17974005

Pathway: De Novo Triacylglycerol Biosynthesis TG(i-22:0/17:0/i-15:0) (SMP0041774, PW042678)